One subsystem of AGORA2 Staphylococcus aureus M0045, a genome-scale metabolic model of Staphylococcus aureus M0045, version 2.01: 18 reactions and 3 genes.

reaction | equation | compartment | EC | gene rule | PMID
Hydrolysis of L-alanyl-L-aspartate | L-alanyl-L-aspartate + H2O ⇌ L-alanine + L-aspartate | cytosol | 3.4.11.23 | SWI_RS05510 or SWI_RS13905 or SWI_RS17445 | -
Hydrolysis of L-alanyl-L-glutamine | L-alanyl-L-glutamine + H2O ⇌ L-alanine + L-glutamine | cytosol | 3.4.11.23 | SWI_RS05510 or SWI_RS13905 or SWI_RS17445 | -
Hydrolysis of L-alanyl-L-glutamate | L-alanyl-L-glutamate + H2O ⇌ L-alanine + L-glutamate | cytosol | 3.4.11.23 | SWI_RS05510 or SWI_RS13905 or SWI_RS17445 | -
Hydrolysis of L-alanylglycine | L-alanylglycine + H2O ⇌ L-alanine + Glycine | cytosol | 3.4.11.23 | SWI_RS05510 or SWI_RS13905 or SWI_RS17445 | -
Hydrolysis of L-alanyl-L-histidine | L-alanyl-L-histidine + H2O ⇌ L-alanine + L-histidine | cytosol | 3.4.11.23 | SWI_RS05510 or SWI_RS13905 or SWI_RS17445 | -
Hydrolysis of L-alanyl-L-leucine | L-alanyl-L-leucine + H2O ⇌ L-alanine + L-leucine | cytosol | 3.4.11.23 | SWI_RS05510 or SWI_RS13905 or SWI_RS17445 | -
Hydrolysis of L-alanyl-L-threonine | L-alanyl-L-threonine + H2O ⇌ L-alanine + L-threonine | cytosol | 3.4.11.23 | SWI_RS05510 or SWI_RS13905 or SWI_RS17445 | -
Hydrolysis of L-methionyl-L-alanine | H2O + L-methionyl-L-alanine ⇌ L-alanine + L-methionine | cytosol | 3.4.11.23 | SWI_RS05510 or SWI_RS13905 or SWI_RS17445 | -
Hydrolysis of Glycyl-L-methionine | Glycyl-L-methionine + H2O ⇌ Glycine + L-methionine | cytosol | 3.4.11.23 | SWI_RS05510 or SWI_RS13905 or SWI_RS17445 | -
Hydrolysis of Glycyl-L-asparagine | Glycyl-L-asparagine + H2O ⇌ L-asparagine + Glycine | cytosol | 3.4.11.23 | SWI_RS05510 or SWI_RS13905 or SWI_RS17445 | -
Hydrolysis of Glycyl-L-aspartate | Glycyl-L-aspartate + H2O ⇌ L-aspartate + Glycine | cytosol | 3.4.11.23 | SWI_RS05510 or SWI_RS13905 or SWI_RS17445 | -
Hydrolysis of Glycyl-L-glutamine | Glycyl-L-glutamine + H2O ⇌ L-glutamine + Glycine | cytosol | 3.4.11.23 | SWI_RS05510 or SWI_RS13905 or SWI_RS17445 | -
Hydrolysis of Glycyl-L-glutamate | Glycyl-L-glutamate + H2O ⇌ L-glutamate + Glycine | cytosol | 3.4.11.23 | SWI_RS05510 or SWI_RS13905 or SWI_RS17445 | -
Hydrolysis of Glycylleucine | Glycylleucine + H2O ⇌ Glycine + L-leucine | cytosol | 3.4.11.2 | SWI_RS05510 or SWI_RS13905 or SWI_RS17445 | -
Hydrolysis of Glycylphenylalanine | Glycylphenylalanine + H2O ⇌ Glycine + L-phenylalanine | cytosol | 3.4.11.2 | SWI_RS05510 or SWI_RS13905 or SWI_RS17445 | -
Hydrolysis of Prolylglycine | Glycylproline + H2O ⇌ Glycine + L-proline | cytosol | 3.4.13.18 | SWI_RS05510 or SWI_RS13905 or SWI_RS17445 | -
Hydrolysis of Glycyl-L-tyrosine | Glycyl-L-tyrosine + H2O ⇌ Glycine + L-tyrosine | cytosol | 3.4.11.23 | SWI_RS05510 or SWI_RS13905 or SWI_RS17445 | -
Gly-Cys aminopeptidase | Gly-Cys + H2O → L-cysteine + Glycine | cytosol | - | SWI_RS05510 or SWI_RS13905 or SWI_RS17445 | -

Subsystem: Peptide metabolism